Phenylalanine metabolism in Yarrowia lipolytica CLIB122
Subsystem of blankName (SysBioChalmers/Yarrowia_Multifactor), a genome-scale metabolic model of Yarrowia lipolytica CLIB122. It holds 3 reactions and 3 genes.

- H+_p+1 + keto-phenylpyruvate -> CO2 + phenylacetaldehyde in the cytoplasm. phenylpyruvate decarboxylase, encoded by YALI0D10131g.
- H+_p+1 + keto-phenylpyruvate -> CO2 + phenylacetaldehyde in the cytoplasm. phenylpyruvate decarboxylase, encoded by YALI0C00253g.
- H+_p+1 + keto-phenylpyruvate -> CO2 + phenylacetaldehyde in the cytoplasm. phenylpyruvate decarboxylase, encoded by YALI0D06930g.